iCyh755 (Fxe/biomodels): Arginine and proline metabolism
Organism: an organism or community that the file does not name
21 reactions and 17 genes.
The model file names no subsystems; reactions are grouped by the subsystem or pathway that their identifiers have in BiGG, VMH, KEGG or MetaCyc, so a group may be only a fragment of its pathway.

- H2O + Creatinine → Creatine in the cytosol. Creatinine amidohydrolase (EC 3.5.2.10), encoded by Cyan8802_4134.
- NADH + H+ + 3-Hydroxy-L-1-pyrroline-5-carboxylate → NAD + trans-4-Hydroxy-L-proline in the cytosol. trans-4-Hydroxy-L-proline:NAD+ 5-oxidoreductase (EC 1.5.1.2), encoded by Cyan8802_1715.
- H+ + NADPH + 3-Hydroxy-L-1-pyrroline-5-carboxylate → NADP + trans-4-Hydroxy-L-proline in the cytosol. trans-4-Hydroxy-L-proline:NADP+ 5-oxidoreductase (EC 1.5.1.2), encoded by Cyan8802_1715.
- 2 H2O + NAD + 3-Hydroxy-L-1-pyrroline-5-carboxylate → NADH + H+ + 4-Hydroxy-L-glutamate in the cytosol. L-1-Pyrroline-3-hydroxy-5-carboxylate:NAD+ oxidoreductase (EC 1.5.1.12), encoded by Cyan8802_0114.
- 2 H2O + NADP + 3-Hydroxy-L-1-pyrroline-5-carboxylate → H+ + NADPH + 4-Hydroxy-L-glutamate in the cytosol. L-1-Pyrroline-3-hydroxy-5-carboxylate:NADP+ oxidoreductase (EC 1.5.1.12), encoded by Cyan8802_0114.
- 2 H2O + ATP + N-Methylhydantoin → 2 H+ + ADP + Phosphate + N-Carbamoylsarcosine in the cytosol. N-Methylimidazolidine-2,4-dione amidohydrolase (ATP-hydrolysing) (EC 3.5.2.14), encoded by Cyan8802_1263 or Cyan8802_1953.
- 2-Oxoglutarate + N-Acetylornithine ⇌ L-Glutamate + 2-Acetamido-5-oxopentanoate in the cytosol. N2-Acetyl-L-ornithine:2-oxoglutarate aminotransferase (EC 2.6.1.11), encoded by Cyan8802_2013.
- L-Glutamate + ATP → ADP + L-Glutamyl 5-phosphate in the cytosol. ATP:L-glutamate 5-phosphotransferase (EC 2.7.2.11), encoded by Cyan8802_1015.
- NADPH + L-Glutamyl 5-phosphate → Phosphate + NADP + L-Glutamate5-semialdehyde in the cytosol. L-Glutamate-5-semialdehyde:NADP+ 5-oxidoreductase (phosphorylationg) (EC 1.2.1.41), encoded by (Cyan8802_2048) or (Cyan8802_1790).
- L-Glutamate5-semialdehyde ⇌ H2O + H+ + 1-Pyrroline-5-carboxylate in the cytosol. L-glutamate 5-semialdehyde dehydratase (spontaneous), no gene assigned.
- NADH + 2 H+ + 1-Pyrroline-5-carboxylate → NAD + L-Proline in the cytosol. L-Proline:NAD+ 5-oxidoreductase (EC 1.5.1.2), encoded by Cyan8802_1715.
- L-Proline + FAD → H+ + 1-Pyrroline-5-carboxylate + FADH2 in the cytosol. proline oxidase (EC 1.5.1.2), encoded by Cyan8802_0114.
- 2 H+ + NADPH + 1-Pyrroline-5-carboxylate → NADP + L-Proline in the cytosol. L-Proline:NADP+ 5-oxidoreductase (EC 1.5.1.2), encoded by Cyan8802_1715.
- L-Glutamate + N-Acetylornithine ⇌ Ornithine + N-Acetyl-L-glutamate in the cytosol. N2-Acetyl-L-ornithine:L-glutamate N-acetyltransferase (EC 2.3.1.35), encoded by Cyan8802_0998.
- Carbamoylphosphate + Ornithine ⇌ H+ + Phosphate + Citrulline in the cytosol. Carbamoyl-phosphate:L-ornithine carbamoyltransferase (EC 2.1.3.3), encoded by Cyan8802_3112.
- H2O + N-Acetylornithine ⇌ Acetate + Ornithine in the cytosol. N2-Acetyl-L-ornithine amidohydrolase (EC 3.5.1.14), encoded by Cyan8802_1205.
- ATP + N-Acetyl-L-glutamate → ADP + n-acetylglutamyl-phosphate in the cytosol. ATP:N-acetyl-L-glutamate 5-phosphotransferase (EC 2.7.2.8), encoded by Cyan8802_1162.
- Phosphate + NADP + 2-Acetamido-5-oxopentanoate ⇌ H+ + NADPH + n-acetylglutamyl-phosphate in the cytosol. N-Acetyl-L-glutamate-5-semialdehyde:NADP+ 5-oxidoreductase (EC 1.2.1.38), encoded by Cyan8802_1973.
- H+ + L-Arginine → CO2 + Agmatine in the cytosol. L-Arginine carboxy-lyase (EC 4.1.1.19), encoded by Cyan8802_1677.
- H2O + Agmatine → NH3 + N-Carbamoylputrescine in the cytosol. Agmatine iminohydrolase (EC 3.5.3.12), encoded by Cyan8802_1013.
- H2O + 2 H+ + N-Carbamoylputrescine → NH3 + CO2 + Putrescine in the cytosol. N-Carbamoylputrescine amidohydrolase (EC 3.5.1.53), encoded by Cyan8802_1014.